output_orthofinder_from_CFT073 (PaulineGHG/aucomana): pyrimidine deoxyribonucleosides degradation
Organism: an organism or community that the file does not name
3 reactions and 3 genes.

reaction | equation | compartment | EC | gene rule | PMID
CYTIDEAM-RXN: Cytidine deaminase | H+ + 2'-deoxycytidine + H2O => 2'-deoxyuridine + ammonium | cytosol | - | LF82_0282 | -
URA-PHOSPH-RXN: Uridine phosphorylase | 2'-deoxyuridine + phosphate <=> 2-deoxy-α-D-ribose 1-phosphate + uracil | cytosol | - | LF82_2357 | -
THYM-PHOSPH-RXN: Thymidine phosphorylase | phosphate + thymidine <=> 2-deoxy-α-D-ribose 1-phosphate + thymine | cytosol | - | LF82_0464 | -